Nucleotide Metabolism in Bacillus subtilis subsp. subtilis str. 168
Subsystem of Mergem of Model Exported from COBRA Toolbox translated to bigg (mergem v1.1.0) (felipeg210303/Bacillus_GEMs_Paper), a genome-scale metabolic model of Bacillus subtilis subsp. subtilis str. 168. It holds 11 reactions and 6 genes.
The model file names no subsystems; reactions are grouped by the subsystem or pathway that their identifiers have in BiGG, VMH, KEGG or MetaCyc, so a group may be only a fragment of its pathway.

1. Uridine kinase (EC 2.7.1.48) [C1] (UUPP)
   Cytidine|cytidine + ITP|Inosine 5'-triphosphate|Inosine triphosphate|Inosine tripolyphosphate <-> CMP|Cytidine-5'-monophosphate|Cytidylic acid|cmp + IDP|Inosine 5'-diphosphate|Inosine diphosphate  (unknown or cytosol or extracellular)
   Genes: udk [BSU27330]

2. Uridine kinase (EC 2.7.1.48) [C1] (R_UDUPP)
   Uridine|uridine + UTP|Uridine 5'-triphosphate|Uridine triphosphate|utp -> UDP|Uridine 5'-diphosphate|udp + UMP|Uridylic acid|Uridine monophosphate|Uridine 5'-monophosphate|5'Uridylic acid|ump  (unknown or cytosol or extracellular)
   Genes: udk [BSU27330]

3. Uridine kinase (EC 2.7.1.48) [C1] (R_URIK2_1)
   GTP|Guanosine 5'-triphosphate|gtp + Uridine|uridine -> GDP|Guanosine 5'-diphosphate|Guanosine diphosphate|gdp + UMP|Uridylic acid|Uridine monophosphate|Uridine 5'-monophosphate|5'Uridylic acid|ump  (unknown or cytosol or extracellular)
   Genes: udk [BSU27330]

4. Uridine kinase (EC 2.7.1.48) [C1] (DACTPP)
   Cytidine|cytidine + dATP|2'-Deoxyadenosine 5'-triphosphate|Deoxyadenosine 5'-triphosphate|Deoxyadenosine triphosphate|datp -> CMP|Cytidine-5'-monophosphate|Cytidylic acid|cmp + dADP|2'-Deoxyadenosine 5'-diphosphate|dadp  (unknown or cytosol or extracellular)
   Genes: udk [BSU27330]

5. Thymidine kinase (EC 2.7.1.21) (TMDK1_1)
   ATP|Adenosine 5'-triphosphate|atp + Thymidine|Deoxythymidine|thymidine -> ADP|Adenosine 5'-diphosphate|adp + dTMP|Thymidine 5'-phosphate|Deoxythymidine 5'-phosphate|Thymidylic acid|5'-Thymidylic acid|Thymidine monophosphate|Deoxythymidylic acid|Thymidylate|dtmp  (unknown or cytosol or extracellular)
   Genes: tdk [BSU37060]

6. Uridine kinase (EC 2.7.1.48) [C1] (R_DGUPP)
   dGTP|2'-Deoxyguanosine 5'-triphosphate|Deoxyguanosine 5'-triphosphate|Deoxyguanosine triphosphate|dgtp + Uridine|uridine -> dGDP|2'-Deoxyguanosine 5'-diphosphate|dgdp + UMP|Uridylic acid|Uridine monophosphate|Uridine 5'-monophosphate|5'Uridylic acid|ump  (unknown or cytosol or extracellular)
   Genes: udk [BSU27330]

7. Uridine kinase (EC 2.7.1.48) [C1] (DTUPP)
   dTTP|Deoxythymidine triphosphate|Deoxythymidine 5'-triphosphate|TTP|ttp + Uridine|uridine -> dTDP|Deoxythymidine 5'-diphosphate|dtdp + UMP|Uridylic acid|Uridine monophosphate|Uridine 5'-monophosphate|5'Uridylic acid|ump  (unknown or cytosol or extracellular)
   Genes: udk [BSU27330]

8. Uridine kinase (EC 2.7.1.48) [C1] (UDCTPP)
   dCTP|Deoxycytidine 5'-triphosphate|Deoxycytidine triphosphate|2'-Deoxycytidine 5'-triphosphate|dctp + Uridine|uridine -> dCDP|2'-Deoxycytidine diphosphate|2'-Deoxycytidine 5'-diphosphate|dcdp + UMP|Uridylic acid|Uridine monophosphate|Uridine 5'-monophosphate|5'Uridylic acid|ump  (unknown or cytosol or extracellular)
   Genes: udk [BSU27330]

9. Purine nucleoside phosphorylase (EC 2.4.2.1) (R_PUNP2_1)
   Deoxyadenosine|2'-Deoxyadenosine|deoxyadenosine + H+|h+ + Orthophosphate|Phosphate|Phosphoric acid|Orthophosphoric acid|phosphate|pi <-> 2-Deoxy-D-ribose 1-phosphate|2-Deoxy-alpha-D-ribose 1-phosphate|2-Deoxy-D-ribose1-phosphate|2-deoxy-D-ribose 1-phosphate|deoxyribose-1-phosphate + Adenine|6-Aminopurine|adenine  (unknown or cytosol or extracellular)
   Genes: pupG [BSU23490] or deoD [BSU19630]

10. 2'-Deoxyinosine-5'-triphosphatepyrophosphohydrolase; (R_NTPP10_1)
   dITP|2'-Deoxyinosine-5'-triphosphate|2'-Deoxyinosine 5'-triphosphate + H2O|Water|HO-|OH-|h2o -> 2'-Deoxyinosine5'-phosphate + Pyrophosphate|Pyrophosphoric acid|Diphosphate|PPi|diphosphate|pyrophosphate  (unknown or cytosol or extracellular)
   Genes: rdgB [BSU28360]

11. NAD kinase (EC 2.7.1.23) (NADKd)
   dTTP|Deoxythymidine triphosphate|Deoxythymidine 5'-triphosphate|TTP|ttp + NAD+|NAD|Nicotinamide adenine dinucleotide|DPN|Diphosphopyridine nucleotide|Nadide|Nicotinamideadeninedinucleotide|nad -> dTDP|Deoxythymidine 5'-diphosphate|dtdp + NADP+|NADP|Nicotinamide adenine dinucleotide phosphate|beta-Nicotinamide adenine dinucleotide phosphate|TPN|Triphosphopyridine nucleotide|Nicotinamide adenine dinucleotide phosphate -|Nicotinamideadeninedinucleotidephosphate|nadp  (unknown or cytosol or extracellular)
   Genes: ppnKA [BSU11610]